Transport, periplasmatic in Escherichia coli cloneA i1 (part 4 of 6)
Subsystem of AGORA2 Escherichia coli cloneA i1, a genome-scale metabolic model of Escherichia coli cloneA i1, version 2.01. It holds 1135 reactions.

566. glycerol-3-phosphate transport in via proton symport irreversible, periplasmatic (GLYC3Ptipp)
   Glycerol 3-phosphate [periplasm] + H+ [periplasm] → Glycerol 3-phosphate [cytosol] + H+ [cytosol]

567. glycolate diffusion extracellular to periplasm (GLYCLTtex)
   glycolate [extracellular space] ⇌ glycolate [periplasm]

568. glycolate transport via proton symport, reversible, periplasmatic (GLYCLTt2rpp)
   glycolate [periplasm] + H+ [periplasm] ⇌ glycolate [cytosol] + H+ [cytosol]

569. Gly-Cys diffusion extracellular to periplasm (GLYCYStex)
   Gly-Cys [extracellular space] ⇌ Gly-Cys [periplasm]

570. Gly-Cys ABC transporter, periplasmatic (GLYCYSabcpp)
   ATP [cytosol] + Gly-Cys [periplasm] + H2O [cytosol] → ADP [cytosol] + Gly-Cys [cytosol] + H+ [cytosol] + phosphate [cytosol]

571. Glycerol diffusion extracellular to periplasm (GLYCtex)
   Glycerol [extracellular space] ⇌ Glycerol [periplasm]

572. Glycerol Transport via Channel, periplasmatic (GLYCtpp)
   Glycerol [cytosol] ⇌ Glycerol [periplasm]

573. Glycyl-L-glutamine diffusion extracellular to periplasm (GLYGLNtex)
   Glycyl-L-glutamine [extracellular space] ⇌ Glycyl-L-glutamine [periplasm]

574. Glycyl-L-glutamine transport via ABC system, periplasmatic (GLYGLNabcpp)
   ATP [cytosol] + Glycyl-L-glutamine [periplasm] + H2O [cytosol] → ADP [cytosol] + Glycyl-L-glutamine [cytosol] + H+ [cytosol] + phosphate [cytosol]

575. Glycyl-L-glutamate diffusion extracellular to periplasm (GLYGLUtex)
   Glycyl-L-glutamate [extracellular space] ⇌ Glycyl-L-glutamate [periplasm]

576. Glycyl-L-glutamate transport via ABC system, periplasmatic (GLYGLUabcpp)
   ATP [cytosol] + Glycyl-L-glutamate [periplasm] + H2O [cytosol] → ADP [cytosol] + Glycyl-L-glutamate [cytosol] + H+ [cytosol] + phosphate [cytosol]

577. Glycylleucine diffusion extracellular to periplasm (GLYLEUtex)
   Glycylleucine [extracellular space] ⇌ Glycylleucine [periplasm]

578. Transport of Glycylleucine by the Apical Pept1 Amino Acid Transporters, periplasmatic (GLYLEUPEPT1tcpp)
   Glycylleucine [periplasm] + H+ [periplasm] → Glycylleucine [cytosol] + H+ [cytosol]

579. Glycyl-L-methionine diffusion extracellular to periplasm (GLYMETtex)
   Glycyl-L-methionine [extracellular space] ⇌ Glycyl-L-methionine [periplasm]

580. Glycyl-L-methionine transport via ABC system, periplasmatic (GLYMETabcpp)
   ATP [cytosol] + Glycyl-L-methionine [periplasm] + H2O [cytosol] → ADP [cytosol] + Glycyl-L-methionine [cytosol] + H+ [cytosol] + phosphate [cytosol]

581. Glycylphenylalanine diffusion extracellular to periplasm (GLYPHEtex)
   Glycylphenylalanine [extracellular space] ⇌ Glycylphenylalanine [periplasm]

582. Glycyl-L-phenylalanine transport via ABC system, periplasmatic (GLYPHEabcpp)
   ATP [cytosol] + Glycylphenylalanine [periplasm] + H2O [cytosol] → ADP [cytosol] + Glycylphenylalanine [cytosol] + H+ [cytosol] + phosphate [cytosol]

583. Glycylproline diffusion extracellular to periplasm (GLYPROtex)
   Glycylproline [extracellular space] ⇌ Glycylproline [periplasm]

584. Glycyl-L-proline transport via ABC system, periplasmatic (GLYPROabcpp)
   ATP [cytosol] + Glycylproline [periplasm] + H2O [cytosol] → ADP [cytosol] + Glycylproline [cytosol] + H+ [cytosol] + phosphate [cytosol]

585. Glycyl-L-tyrosine diffusion extracellular to periplasm (GLYTYRtex)
   Glycyl-L-tyrosine [extracellular space] ⇌ Glycyl-L-tyrosine [periplasm]

586. Glycyl-L-tyrosine transport via ABC system, periplasmatic (GLYTYRabcpp)
   ATP [cytosol] + Glycyl-L-tyrosine [periplasm] + H2O [cytosol] → ADP [cytosol] + Glycyl-L-tyrosine [cytosol] + H+ [cytosol] + phosphate [cytosol]

587. Glycine diffusion extracellular to periplasm (GLYtex)
   Glycine [extracellular space] ⇌ Glycine [periplasm]

588. Gemfibrozil 1-O-Beta-Glucuronide diffusion extracellular to periplasm (GMFL_GLCtex)
   Gemfibrozil 1-O-Beta-Glucuronide [extracellular space] ⇌ Gemfibrozil 1-O-Beta-Glucuronide [periplasm]

589. Glucuronate transport in via proton symport Gemfibrozil 1-O-Beta-Glucuronide, periplasmatic (GMFL_GLCt2pp)
   Gemfibrozil 1-O-Beta-Glucuronide [periplasm] + H+ [periplasm] → Gemfibrozil 1-O-Beta-Glucuronide [cytosol] + H+ [cytosol]

590. M3 Glucuronide diffusion extracellular to periplasm (GMFL_MIII_GLCtex)
   M3 Glucuronide [extracellular space] ⇌ M3 Glucuronide [periplasm]

591. Glucuronate transport in via proton symport M3 Glucuronide, periplasmatic (GMFL_MIII_GLCt2pp)
   M3 Glucuronide [periplasm] + H+ [periplasm] → M3 Glucuronide [cytosol] + H+ [cytosol]

592. beta-glucuronidase reaction product export Gemfibrozil M3 (Benzoic Acid Metabolite), periplasmatic (GMFL_MIIItepp)
   Gemfibrozil M3 (Benzoic Acid Metabolite) [cytosol] → Gemfibrozil M3 (Benzoic Acid Metabolite) [periplasm]

593. Gemfibrozil M3 (Benzoic Acid Metabolite) diffusion extracellular to periplasm (GMFL_MIIItex)
   Gemfibrozil M3 (Benzoic Acid Metabolite) [extracellular space] ⇌ Gemfibrozil M3 (Benzoic Acid Metabolite) [periplasm]

594. M2 Glucuronide diffusion extracellular to periplasm (GMFL_MII_GLCtex)
   M2 Glucuronide [extracellular space] ⇌ M2 Glucuronide [periplasm]

595. Glucuronate transport in via proton symport M2 Glucuronide, periplasmatic (GMFL_MII_GLCt2pp)
   M2 Glucuronide [periplasm] + H+ [periplasm] → M2 Glucuronide [cytosol] + H+ [cytosol]

596. beta-glucuronidase reaction product export Gemfibrozil M2 (Benzyl Alcohol Metabolite), periplasmatic (GMFL_MIItepp)
   Gemfibrozil M2 (Benzyl Alcohol Metabolite) [cytosol] → Gemfibrozil M2 (Benzyl Alcohol Metabolite) [periplasm]

597. Gemfibrozil M2 (Benzyl Alcohol Metabolite) diffusion extracellular to periplasm (GMFL_MIItex)
   Gemfibrozil M2 (Benzyl Alcohol Metabolite) [extracellular space] ⇌ Gemfibrozil M2 (Benzyl Alcohol Metabolite) [periplasm]

598. M1 Glucuronide diffusion extracellular to periplasm (GMFL_MI_GLCtex)
   M1 Glucuronide [extracellular space] ⇌ M1 Glucuronide [periplasm]

599. Glucuronate transport in via proton symport M1 Glucuronide, periplasmatic (GMFL_MI_GLCt2pp)
   M1 Glucuronide [periplasm] + H+ [periplasm] → M1 Glucuronide [cytosol] + H+ [cytosol]

600. beta-glucuronidase reaction product export Gemfibrozil M1 (4-Ring Hydroxylated Metabolite), periplasmatic (GMFL_MItepp)
   Gemfibrozil M1 (4-Ring Hydroxylated Metabolite) [cytosol] → Gemfibrozil M1 (4-Ring Hydroxylated Metabolite) [periplasm]

601. Gemfibrozil M1 (4-Ring Hydroxylated Metabolite) diffusion extracellular to periplasm (GMFL_MItex)
   Gemfibrozil M1 (4-Ring Hydroxylated Metabolite) [extracellular space] ⇌ Gemfibrozil M1 (4-Ring Hydroxylated Metabolite) [periplasm]

602. beta-glucuronidase reaction product export Gemfibrozil, periplasmatic (GMFLtepp)
   Gemfibrozil [cytosol] → Gemfibrozil [periplasm]

603. Gemfibrozil diffusion extracellular to periplasm (GMFLtex)
   Gemfibrozil [extracellular space] ⇌ Gemfibrozil [periplasm]

604. Guanosine diffusion extracellular to periplasm (GSNtex)
   Guanosine [extracellular space] ⇌ Guanosine [periplasm]

605. Guanosine Transport in via Proton Symport Reversible, periplasmatic (GSNt2rpp)
   Guanosine [periplasm] + H+ [periplasm] ⇌ Guanosine [cytosol] + H+ [cytosol]

606. glucuronide-thiomethyl-acetaminophen conjugate diffusion extracellular to periplasm (GTACMPtex)
   glucuronide-thiomethyl-acetaminophen conjugate [extracellular space] ⇌ glucuronide-thiomethyl-acetaminophen conjugate [periplasm]

607. Glucuronate transport in via proton symport glucuronide-thiomethyl-acetaminophen conjugate, periplasmatic (GTACMPt2pp)
   glucuronide-thiomethyl-acetaminophen conjugate [periplasm] + H+ [periplasm] → glucuronide-thiomethyl-acetaminophen conjugate [cytosol] + H+ [cytosol]

608. Water diffusion extracellular to periplasm (H2Otex)
   H2O [extracellular space] ⇌ H2O [periplasm]

609. H2O Transport via Diffusion, periplasmatic (H2Otpp)
   H2O [periplasm] ⇌ H2O [cytosol]

610. hydrogen transport, periplasmatic (H2tdpp)
   Hydrogen [cytosol] ⇌ Hydrogen [periplasm]

611. Hydrogen diffusion extracellular to periplasm (H2tex)
   Hydrogen [extracellular space] ⇌ Hydrogen [periplasm]

612. Hexadecanoate (n-C16:0) diffusion extracellular to periplasm (HDCAtex)
   Hexadecanoate (n-C16:0) [extracellular space] ⇌ Hexadecanoate (n-C16:0) [periplasm]

613. Hexadecanoate transport via proton symport, periplasmatic (HDCAt2pp)
   H+ [periplasm] + Hexadecanoate (n-C16:0) [periplasm] → H+ [cytosol] + Hexadecanoate (n-C16:0) [cytosol]

614. hexanesulfonate diffusion extracellular to periplasm (HEXStex)
   hexanesulfonate [extracellular space] ⇌ hexanesulfonate [periplasm]

615. hexanesulfonate transport via ABC system, periplasmatic (HEXSabcpp)
   ATP [cytosol] + H2O [cytosol] + hexanesulfonate [periplasm] → ADP [cytosol] + H+ [cytosol] + hexanesulfonate [cytosol] + phosphate [cytosol]

616. Mercury (Hg+2) ABC transporter, periplasmatic (HG2abcpp)
   ATP [cytosol] + H2O [cytosol] + Hg2+ [cytosol] → ADP [cytosol] + H+ [cytosol] + Hg2+ [periplasm] + phosphate [cytosol]

617. Hg2+ diffusion extracellular to periplasm (HG2tex)
   Hg2+ [extracellular space] ⇌ Hg2+ [periplasm]

618. L-histidine diffusion extracellular to periplasm (HIS_Ltex)
   L-histidine [extracellular space] ⇌ L-histidine [periplasm]

619. Transport of L-Histidine by Y+ Transporter, periplasmatic (HISCAT1pp)
   L-histidine [cytosol] ⇌ L-histidine [periplasm]

620. L-histidine transport via ABC system, periplasmatic (HISabcpp), EC 3.6.3.21
   ATP [cytosol] + H2O [cytosol] + L-histidine [periplasm] → ADP [cytosol] + H+ [cytosol] + L-histidine [cytosol] + phosphate [cytosol]

621. L histidine transport in via proton symport, periplasmatic (HISt2pp)
   H+ [periplasm] + L-histidine [periplasm] → H+ [cytosol] + L-histidine [cytosol]

622. Hesperetin 3,7-Diglucuronide diffusion extracellular to periplasm (HST_37_DIGLCtex)
   Hesperetin 3,7-Diglucuronide [extracellular space] ⇌ Hesperetin 3,7-Diglucuronide [periplasm]

623. Glucuronate transport in via proton symport Hesperetin 3 7-Diglucuronide, periplasmatic (HST_37_DIGLCt2pp)
   H+ [periplasm] + Hesperetin 3,7-Diglucuronide [periplasm] → H+ [cytosol] + Hesperetin 3,7-Diglucuronide [cytosol]

624. Hesperetin 3-O-Glucuronide 7-Sulfate diffusion extracellular to periplasm (HST_3GLC_7Stex)
   Hesperetin 3-O-Glucuronide 7-Sulfate [extracellular space] ⇌ Hesperetin 3-O-Glucuronide 7-Sulfate [periplasm]

625. Glucuronate transport in via proton symport Hesperetin 3-O-Glucuronide 7-Sulfate, periplasmatic (HST_3GLC_7St2pp)
   H+ [periplasm] + Hesperetin 3-O-Glucuronide 7-Sulfate [periplasm] → H+ [cytosol] + Hesperetin 3-O-Glucuronide 7-Sulfate [cytosol]

626. Hesperetin 3-O-Glucuronide (Aglycone Of Hesperidin) diffusion extracellular to periplasm (HST_3_GLCtex)
   Hesperetin 3-O-Glucuronide (Aglycone Of Hesperidin) [extracellular space] ⇌ Hesperetin 3-O-Glucuronide (Aglycone Of Hesperidin) [periplasm]

627. Glucuronate transport in via proton symport Hesperetin 3-O-Glucuronide (Aglycone Of Hesperidin), periplasmatic (HST_3_GLCt2pp)
   H+ [periplasm] + Hesperetin 3-O-Glucuronide (Aglycone Of Hesperidin) [periplasm] → H+ [cytosol] + Hesperetin 3-O-Glucuronide (Aglycone Of Hesperidin) [cytosol]

628. beta-glucuronidase reaction product export Hesperetin 3-O-Glucuronide (Aglycone Of Hesperidin), periplasmatic (HST_3_GLCtepp)
   Hesperetin 3-O-Glucuronide (Aglycone Of Hesperidin) [cytosol] → Hesperetin 3-O-Glucuronide (Aglycone Of Hesperidin) [periplasm]

629. beta-glucuronidase reaction product export Hesperetin 3-O-Sulfate, periplasmatic (HST_3_Stepp)
   Hesperetin 3-O-Sulfate [cytosol] → Hesperetin 3-O-Sulfate [periplasm]

630. Hesperetin 3-O-Sulfate diffusion extracellular to periplasm (HST_3_Stex)
   Hesperetin 3-O-Sulfate [extracellular space] ⇌ Hesperetin 3-O-Sulfate [periplasm]

631. Hesperetin 7-O-Glucuronide 3-Sulfate diffusion extracellular to periplasm (HST_7GLC_3Stex)
   Hesperetin 7-O-Glucuronide 3-Sulfate [extracellular space] ⇌ Hesperetin 7-O-Glucuronide 3-Sulfate [periplasm]

632. Glucuronate transport in via proton symport Hesperetin 7-O-Glucuronide 3-Sulfate, periplasmatic (HST_7GLC_3St2pp)
   H+ [periplasm] + Hesperetin 7-O-Glucuronide 3-Sulfate [periplasm] → H+ [cytosol] + Hesperetin 7-O-Glucuronide 3-Sulfate [cytosol]

633. Hesperetin 7-O-Glucuronide (Aglycone Of Hesperidin) diffusion extracellular to periplasm (HST_7_GLCtex)
   Hesperetin 7-O-Glucuronide (Aglycone Of Hesperidin) [extracellular space] ⇌ Hesperetin 7-O-Glucuronide (Aglycone Of Hesperidin) [periplasm]

634. Glucuronate transport in via proton symport Hesperetin 7-O-Glucuronide (Aglycone Of Hesperidin), periplasmatic (HST_7_GLCt2pp)
   H+ [periplasm] + Hesperetin 7-O-Glucuronide (Aglycone Of Hesperidin) [periplasm] → H+ [cytosol] + Hesperetin 7-O-Glucuronide (Aglycone Of Hesperidin) [cytosol]

635. beta-glucuronidase reaction product export Hesperetin 7-O-Glucuronide (Aglycone Of Hesperidin), periplasmatic (HST_7_GLCtepp)
   Hesperetin 7-O-Glucuronide (Aglycone Of Hesperidin) [cytosol] → Hesperetin 7-O-Glucuronide (Aglycone Of Hesperidin) [periplasm]

636. beta-glucuronidase reaction product export Hesperetin 7-O-Sulfate, periplasmatic (HST_7_Stepp)
   Hesperetin 7-O-Sulfate [cytosol] → Hesperetin 7-O-Sulfate [periplasm]

637. Hesperetin 7-O-Sulfate diffusion extracellular to periplasm (HST_7_Stex)
   Hesperetin 7-O-Sulfate [extracellular space] ⇌ Hesperetin 7-O-Sulfate [periplasm]

638. beta-glucuronidase reaction product export Hesperetin, periplasmatic (HSTtepp)
   Hesperetin [cytosol] → Hesperetin [periplasm]

639. Hesperetin diffusion extracellular to periplasm (HSTtex)
   Hesperetin [extracellular space] ⇌ Hesperetin [periplasm]

640. Hypoxanthine diffusion extracellular to periplasm (HXANtex)
   Hypoxanthine [extracellular space] ⇌ Hypoxanthine [periplasm]

641. Hypoxanthine transport irreversible, periplasmatic (HYXNtipp)
   Hypoxanthine [periplasm] → Hypoxanthine [cytosol]

642. proton diffusion extracellular to periplasm (Htex)
   H+ [extracellular space] ⇌ H+ [periplasm]

643. ibuprofen acyl glucuronide diffusion extracellular to periplasm (IBUPGLUCtex)
   ibuprofen acyl glucuronide [extracellular space] ⇌ ibuprofen acyl glucuronide [periplasm]

644. Glucuronate transport in via proton symport ibuprofen acyl glucuronide, periplasmatic (IBUPGLUCt2pp)
   H+ [periplasm] + ibuprofen acyl glucuronide [periplasm] → H+ [cytosol] + ibuprofen acyl glucuronide [cytosol]

645. beta-glucuronidase reaction product export ibuprofen-S, periplasmatic (IBUP_Stepp)
   ibuprofen-S [cytosol] → ibuprofen-S [periplasm]

646. ibuprofen-S diffusion extracellular to periplasm (IBUP_Stex)
   ibuprofen-S [extracellular space] ⇌ ibuprofen-S [periplasm]

647. L-Idonate diffusion extracellular to periplasm (IDON_Ltex)
   L-Idonate [extracellular space] ⇌ L-Idonate [periplasm]

648. L-idonate transport via proton symport, reversible, periplasmatic (IDONt2rpp), EC 3.6.3
   H+ [periplasm] + L-Idonate [periplasm] ⇌ H+ [cytosol] + L-Idonate [cytosol]

649. L-isoleucine diffusion extracellular to periplasm (ILE_Ltex)
   L-isoleucine [extracellular space] ⇌ L-isoleucine [periplasm]

650. L-isoleucine transport via ABC system, periplasmatic (ILEabcpp)
   ATP [cytosol] + H2O [cytosol] + L-isoleucine [periplasm] → ADP [cytosol] + H+ [cytosol] + L-isoleucine [cytosol] + phosphate [cytosol]

651. L-isoleucine reversible transport via proton symport, periplasmatic (ILEt2rpp)
   H+ [periplasm] + L-isoleucine [periplasm] ⇌ H+ [cytosol] + L-isoleucine [cytosol]

652. Transport of L-Isoleucine  via Sodium Symport, periplasmatic (ILEt4pp)
   L-isoleucine [periplasm] + Sodium [periplasm] → L-isoleucine [cytosol] + Sodium [cytosol]

653. Indomethacin Glucuronide diffusion extracellular to periplasm (IMN_GLCtex)
   Indomethacin Glucuronide [extracellular space] ⇌ Indomethacin Glucuronide [periplasm]

654. Glucuronate transport in via proton symport Indomethacin Glucuronide, periplasmatic (IMN_GLCt2pp)
   H+ [periplasm] + Indomethacin Glucuronide [periplasm] → H+ [cytosol] + Indomethacin Glucuronide [cytosol]

655. beta-glucuronidase reaction product export Indomethacin, periplasmatic (IMNtepp)
   Indomethacin [cytosol] → Indomethacin [periplasm]

656. Indomethacin diffusion extracellular to periplasm (IMNtex)
   Indomethacin [extracellular space] ⇌ Indomethacin [periplasm]

657. indole-3-acetate diffusion extracellular to periplasm (IND3ACtex)
   indole-3-acetate [extracellular space] ⇌ indole-3-acetate [periplasm]

658. Indole-3-acetate transport in via proton symport reversible, periplasmatic (IND3ACt2rpp)
   H+ [periplasm] + indole-3-acetate [periplasm] ⇌ H+ [cytosol] + indole-3-acetate [cytosol]

659. Indole diffusion extracellular to periplasm (INDOLEtex)
   Indole [extracellular space] ⇌ Indole [periplasm]

660. Indole transport via proton symport, reversible, periplasmatic (INDOLEt2rpp)
   H+ [periplasm] + Indole [periplasm] ⇌ H+ [cytosol] + Indole [cytosol]

661. Inosine diffusion extracellular to periplasm (INStex)
   Inosine [extracellular space] ⇌ Inosine [periplasm]

662. Inosine Transport in via Proton Symport, Reversible, periplasmatic (INSt2pp)
   H+ [periplasm] + Inosine [periplasm] ⇌ H+ [cytosol] + Inosine [cytosol]

663. Indanyl Glucuronide M1 diffusion extracellular to periplasm (INV_M1tex)
   Indanyl Glucuronide M1 [extracellular space] ⇌ Indanyl Glucuronide M1 [periplasm]

664. Glucuronate transport in via proton symport Indanyl Glucuronide M1, periplasmatic (INV_M1t2pp)
   H+ [periplasm] + Indanyl Glucuronide M1 [periplasm] → H+ [cytosol] + Indanyl Glucuronide M1 [cytosol]

665. beta-glucuronidase reaction product export Indinavir, periplasmatic (INVtepp)
   Indinavir [cytosol] → Indinavir [periplasm]

666. Indinavir diffusion extracellular to periplasm (INVtex)
   Indinavir [extracellular space] ⇌ Indinavir [periplasm]

667. Isethionic acid diffusion extracellular to periplasm (ISETACtex)
   Isethionic acid [extracellular space] ⇌ Isethionic acid [periplasm]

668. isethionate transport via ABC system, periplasmatic (ISETACabcpp)
   ATP [cytosol] + H2O [cytosol] + Isethionic acid [periplasm] → ADP [cytosol] + H+ [cytosol] + Isethionic acid [cytosol] + phosphate [cytosol]

669. Isoniazid diffusion extracellular to periplasm (ISNZDtex)
   Isoniazid [extracellular space] ⇌ Isoniazid [periplasm]

670. Isoniazid permease, periplasmatic (ISNZDppp)
   Isoniazid [periplasm] ⇌ Isoniazid [cytosol]

671. Isosorbide 5-Mononitrate 2-Beta-D-Glucuronide diffusion extracellular to periplasm (ISOSORBIDE_5MN_GLCtex)
   Isosorbide 5-Mononitrate 2-Beta-D-Glucuronide [extracellular space] ⇌ Isosorbide 5-Mononitrate 2-Beta-D-Glucuronide [periplasm]

672. Glucuronate transport in via proton symport Isosorbide 5-Mononitrate 2-Beta-D-Glucuronide, periplasmatic (ISOSORBIDE_5MN_GLCt2pp)
   H+ [periplasm] + Isosorbide 5-Mononitrate 2-Beta-D-Glucuronide [periplasm] → H+ [cytosol] + Isosorbide 5-Mononitrate 2-Beta-D-Glucuronide [cytosol]

673. beta-glucuronidase reaction product export Isosorbide 5-Mononitrate, periplasmatic (ISOSORBIDE_5MNtepp)
   Isosorbide 5-Mononitrate [cytosol] → Isosorbide 5-Mononitrate [periplasm]

674. Isosorbide 5-Mononitrate  diffusion extracellular to periplasm (ISOSORBIDE_5MNtex)
   Isosorbide 5-Mononitrate [extracellular space] ⇌ Isosorbide 5-Mononitrate [periplasm]

675. Ketoprofen Glucuronide diffusion extracellular to periplasm (KPROFEN_GLCtex)
   Ketoprofen Glucuronide [extracellular space] ⇌ Ketoprofen Glucuronide [periplasm]

676. Glucuronate transport in via proton symport Ketoprofen Glucuronide, periplasmatic (KPROFEN_GLCt2pp)
   H+ [periplasm] + Ketoprofen Glucuronide [periplasm] → H+ [cytosol] + Ketoprofen Glucuronide [cytosol]

677. beta-glucuronidase reaction product export Ketoprofen (2-(3-Benzoylphenyl)Propionic Acid), periplasmatic (KPROFENtepp)
   Ketoprofen (2-(3-Benzoylphenyl)Propionic Acid) [cytosol] → Ketoprofen (2-(3-Benzoylphenyl)Propionic Acid) [periplasm]

678. Ketoprofen (2-(3-Benzoylphenyl)Propionic Acid) diffusion extracellular to periplasm (KPROFENtex)
   Ketoprofen (2-(3-Benzoylphenyl)Propionic Acid) [extracellular space] ⇌ Ketoprofen (2-(3-Benzoylphenyl)Propionic Acid) [periplasm]

679. potassium diffusion extracellular to periplasm (Ktex)
   potassium [extracellular space] ⇌ potassium [periplasm]

680. potassium transport via uniport reversible (facilitated diffusion), periplasmatic (Kt1rpp)
   potassium [periplasm] ⇌ potassium [cytosol]

681. potassium proton antiporter irreversible, periplasmatic (Kt3pp)
   H+ [periplasm] + potassium [cytosol] → H+ [cytosol] + potassium [periplasm]

682. Lactulose diffusion extracellular to periplasm (LACTLtex)
   Lactulose [extracellular space] ⇌ Lactulose [periplasm]

683. Lactulose transport via proton symport, periplasmatic (LACTLtpp)
   H+ [periplasm] + Lactulose [periplasm] ⇌ H+ [cytosol] + Lactulose [cytosol]

684. D-lactate diffusion extracellular to periplasm (LAC_Dtex)
   D-lactate [extracellular space] ⇌ D-lactate [periplasm]

685. D-Lactate Transport via Proton Symport, periplasmatic (D_LACt2pp)
   H+ [periplasm] + D-lactate [periplasm] ⇌ H+ [cytosol] + D-lactate [cytosol]

686. L-lactate diffusion extracellular to periplasm (LAC_Ltex)
   L-lactate [extracellular space] ⇌ L-lactate [periplasm]

687. L-Lactate Reversible Transport via Proton Symport, periplasmatic (L_LACt2rpp)
   H+ [periplasm] + L-lactate [periplasm] ⇌ H+ [cytosol] + L-lactate [cytosol]

688. Lactose diffusion extracellular to periplasm (LCTStex)
   Lactose [extracellular space] ⇌ Lactose [periplasm]

689. lactose transport via ABC system (import), periplasmatic (LCTSabcpp)
   ATP [cytosol] + H2O [cytosol] + Lactose [periplasm] → ADP [cytosol] + H+ [cytosol] + Lactose [cytosol] + phosphate [cytosol]

690. Lactose transport via proton symport, periplasmatic (LCTStpp)
   H+ [periplasm] + Lactose [periplasm] ⇌ H+ [cytosol] + Lactose [cytosol]

691. L-cysteate(1-) diffusion extracellular to periplasm (LCYSTtex)
   L-cysteate(1-) [extracellular space] ⇌ L-cysteate(1-) [periplasm]

692. L-cysteate transport via ABC system, periplasmatic (LCYSTabcpp)
   L-cysteate(1-) [periplasm] + ATP [cytosol] + H2O [cytosol] → L-cysteate(1-) [cytosol] + ADP [cytosol] + H+ [cytosol] + phosphate [cytosol]

693. L-leucine diffusion extracellular to periplasm (LEU_Ltex)
   L-leucine [extracellular space] ⇌ L-leucine [periplasm]

694. L-leucine transport via ABC system, periplasmatic (LEUabcpp)
   ATP [cytosol] + H2O [cytosol] + L-leucine [periplasm] → ADP [cytosol] + H+ [cytosol] + L-leucine [cytosol] + phosphate [cytosol]

695. L-leucine reversible transport via proton symport, periplasmatic (LEUt2rpp)
   H+ [periplasm] + L-leucine [periplasm] ⇌ H+ [cytosol] + L-leucine [cytosol]

696. Transport of L-Leucine via Sodium Symport, periplasmatic (LEUt4pp)
   L-leucine [periplasm] + Sodium [periplasm] → L-leucine [cytosol] + Sodium [cytosol]

697. beta-glucuronidase reaction product export Losartan-E3174/ losartan-M6, periplasmatic (LST4EXPtepp)
   Losartan-E3174/ losartan-M6 [cytosol] → Losartan-E3174/ losartan-M6 [periplasm]

698. Losartan-E3174/ losartan-M6 diffusion extracellular to periplasm (LST4EXPtex)
   Losartan-E3174/ losartan-M6 [extracellular space] ⇌ Losartan-E3174/ losartan-M6 [periplasm]

699. Losartan-N1-glucuronide diffusion extracellular to periplasm (LSTN1GLUCtex)
   Losartan-N1-glucuronide [extracellular space] ⇌ Losartan-N1-glucuronide [periplasm]

700. Glucuronate transport in via proton symport Losartan-N1-glucuronide, periplasmatic (LSTN1GLUCt2pp)
   H+ [periplasm] + Losartan-N1-glucuronide [periplasm] → H+ [cytosol] + Losartan-N1-glucuronide [cytosol]

701. Losartan-M4 (glucuronide derivative) diffusion extracellular to periplasm (LSTNM4tex)
   Losartan-M4 (glucuronide derivative) [extracellular space] ⇌ Losartan-M4 (glucuronide derivative) [periplasm]

702. Glucuronate transport in via proton symport Losartan-M4 (glucuronide derivative), periplasmatic (LSTNM4t2pp)
   H+ [periplasm] + Losartan-M4 (glucuronide derivative) [periplasm] → H+ [cytosol] + Losartan-M4 (glucuronide derivative) [cytosol]

703. Losartan-N2-glucuronide / Losartan-M7 diffusion extracellular to periplasm (LSTNM7tex)
   Losartan-N2-glucuronide / Losartan-M7 [extracellular space] ⇌ Losartan-N2-glucuronide / Losartan-M7 [periplasm]

704. Glucuronate transport in via proton symport Losartan-N2-glucuronide / Losartan-M7, periplasmatic (LSTNM7t2pp)
   H+ [periplasm] + Losartan-N2-glucuronide / Losartan-M7 [periplasm] → H+ [cytosol] + Losartan-N2-glucuronide / Losartan-M7 [cytosol]

705. beta-glucuronidase reaction product export Losartan, periplasmatic (LSTNtepp)
   Losartan [cytosol] → Losartan [periplasm]

706. Losartan diffusion extracellular to periplasm (LSTNtex)
   Losartan [extracellular space] ⇌ Losartan [periplasm]

707. Glycodeoxycholic Acid diffusion extracellular to periplasm (M01989tex)
   Glycodeoxycholic Acid [extracellular space] ⇌ Glycodeoxycholic Acid [periplasm]

708. Maltohexaose diffusion extracellular to periplasm (MALTHXtex)
   Maltohexaose [extracellular space] ⇌ Maltohexaose [periplasm]

709. maltohexaose transport via ABC system, periplasmatic (MALTHXabcpp)
   ATP [cytosol] + H2O [cytosol] + Maltohexaose [periplasm] → ADP [cytosol] + H+ [cytosol] + Maltohexaose [cytosol] + phosphate [cytosol]

710. maltotriose diffusion extracellular to periplasm (MALTTRtex)
   maltotriose [extracellular space] ⇌ maltotriose [periplasm]

711. Maltotriose transport via ABC system, periplasmatic (MALTTRabcpp), EC 3.6.3
   ATP [cytosol] + H2O [cytosol] + maltotriose [periplasm] → ADP [cytosol] + H+ [cytosol] + maltotriose [cytosol] + phosphate [cytosol]

712. Maltose diffusion extracellular to periplasm (MALTtex)
   Maltose [extracellular space] ⇌ Maltose [periplasm]

713. maltose transport via ABC system, periplasmatic (MALTabcpp), EC 3.6.3.19
   ATP [cytosol] + H2O [cytosol] + Maltose [periplasm] → ADP [cytosol] + H+ [cytosol] + Maltose [cytosol] + phosphate [cytosol]

714. maltose transport via PEP:Pyr PTS, periplasmatic (MALTptspp)
   Maltose [periplasm] + Phosphoenolpyruvate [cytosol] → Maltose 6-phosphate [cytosol] + Pyruvate [cytosol]

715. (S)-malate(2-) diffusion extracellular to periplasm (MAL_Ltex)
   L-malate [extracellular space] ⇌ L-malate [periplasm]

716. Malate transport via proton symport (2 H), periplasmatic (MALt2_2pp)
   2 H+ [periplasm] + L-malate [periplasm] → 2 H+ [cytosol] + L-malate [cytosol]

717. L-malate reversible transport via proton symport, periplasmatic (MALt2rpp)
   H+ [periplasm] + L-malate [periplasm] ⇌ H+ [cytosol] + L-malate [cytosol]

718. D-Mannose 6-phosphate diffusion extracellular to periplasm (MAN6Ptex)
   D-Mannose 6-phosphate [extracellular space] ⇌ D-Mannose 6-phosphate [periplasm]

719. Mannose-6-phosphate transport via phosphate antiport, periplasmatic (MAN6Pt6_2pp)
   D-Mannose 6-phosphate [periplasm] + 2 phosphate [cytosol] → D-Mannose 6-phosphate [cytosol] + 2 phosphate [periplasm]

720. mannotriose (beta-1,4) diffusion extracellular to periplasm (MANTRtex)
   mannotriose (beta-1,4) [extracellular space] ⇌ mannotriose (beta-1,4) [periplasm]

721. mannotriose transport via ABC transporter, periplasmatic (MANTRabcpp)
   ATP [cytosol] + H2O [cytosol] + mannotriose (beta-1,4) [periplasm] → ADP [cytosol] + H+ [cytosol] + mannotriose (beta-1,4) [cytosol] + phosphate [cytosol]

722. D-Mannose diffusion extracellular to periplasm (MANtex)
   D-Mannose [extracellular space] ⇌ D-Mannose [periplasm]

723. mannose transport via ABC transporter, periplasmatic (MANabcpp)
   ATP [cytosol] + H2O [cytosol] + D-Mannose [periplasm] → ADP [cytosol] + H+ [cytosol] + D-Mannose [cytosol] + phosphate [cytosol]

724. D-mannose transport via PEP:Pyr PTS, periplasmatic (MANptspp)
   D-Mannose [periplasm] + Phosphoenolpyruvate [cytosol] → D-Mannose 6-phosphate [cytosol] + Pyruvate [cytosol]

725. Midazolam-Glucuronide diffusion extracellular to periplasm (MDZGLCtex)
   Midazolam-Glucuronide [extracellular space] ⇌ Midazolam-Glucuronide [periplasm]

726. Glucuronate transport in via proton symport Midazolam-glucuronide, periplasmatic (MDZGLCt2pp)
   H+ [periplasm] + Midazolam-Glucuronide [periplasm] → H+ [cytosol] + Midazolam-Glucuronide [cytosol]

727. Midazolam Glucuronide diffusion extracellular to periplasm (MDZ_GLCtex)
   Midazolam Glucuronide [extracellular space] ⇌ Midazolam Glucuronide [periplasm]

728. Glucuronate transport in via proton symport Midazolam Glucuronide, periplasmatic (MDZ_GLCt2pp)
   H+ [periplasm] + Midazolam Glucuronide [periplasm] → H+ [cytosol] + Midazolam Glucuronide [cytosol]

729. beta-glucuronidase reaction product export Midazolam, periplasmatic (MDZtepp)
   Midazolam [cytosol] → Midazolam [periplasm]

730. Midazolam diffusion extracellular to periplasm (MDZtex)
   Midazolam [extracellular space] ⇌ Midazolam [periplasm]

731. methanol diffusion extracellular to periplasm (MEOHtex)
   methanol [extracellular space] ⇌ methanol [periplasm]

732. Methanol Diffusion, periplasmatic (MEOHt2pp)
   methanol [periplasm] ⇌ methanol [cytosol]

733. L-methionyl-L-alanine diffusion extracellular to periplasm (METALAtex)
   L-methionyl-L-alanine [extracellular space] ⇌ L-methionyl-L-alanine [periplasm]

734. L-methionyl-L-alanine transport via ABC system, periplasmatic (METALAabcpp)
   ATP [cytosol] + H2O [cytosol] + L-methionyl-L-alanine [periplasm] → ADP [cytosol] + H+ [cytosol] + L-methionyl-L-alanine [cytosol] + phosphate [cytosol]

735. L-methionine-R-sulfoxide diffusion extracellular to periplasm (METSOX_R_Ltex)
   L-methionine-R-sulfoxide [extracellular space] ⇌ L-methionine-R-sulfoxide [periplasm]

736. L-methionine R-oxide transport via ABC system, periplasmatic (METSOX2abcpp)
   ATP [cytosol] + H2O [cytosol] + L-methionine-R-sulfoxide [periplasm] → ADP [cytosol] + H+ [cytosol] + L-methionine-R-sulfoxide [cytosol] + phosphate [cytosol]

737. L-Methionine Sulfoxide diffusion extracellular to periplasm (METSOX_S_Ltex)
   L-Methionine Sulfoxide [extracellular space] ⇌ L-Methionine Sulfoxide [periplasm]

738. L-methionine S-oxide transport via ABC system, periplasmatic (METSOX1abcpp)
   ATP [cytosol] + H2O [cytosol] + L-Methionine Sulfoxide [periplasm] → ADP [cytosol] + H+ [cytosol] + L-Methionine Sulfoxide [cytosol] + phosphate [cytosol]

739. D-Methionine diffusion extracellular to periplasm (MET_Dtex)
   D-Methionine [extracellular space] ⇌ D-Methionine [periplasm]

740. D-methionine transport via ABC system, periplasmatic (METDabcpp)
   ATP [cytosol] + H2O [cytosol] + D-Methionine [periplasm] → ADP [cytosol] + H+ [cytosol] + D-Methionine [cytosol] + phosphate [cytosol]

741. L-methionine diffusion extracellular to periplasm (MET_Ltex)
   L-methionine [extracellular space] ⇌ L-methionine [periplasm]

742. magnesium diffusion extracellular to periplasm (MG2tex)
   magnesium [extracellular space] ⇌ magnesium [periplasm]

743. magnesium transport via ABC system, periplasmatic (MG2abcpp)
   ATP [cytosol] + H2O [cytosol] + magnesium [periplasm] → ADP [cytosol] + H+ [cytosol] + magnesium [cytosol] + phosphate [cytosol]

744. magnesium transport in/out via permease (no H+), periplasmatic (MGt5pp)
   magnesium [cytosol] ⇌ magnesium [periplasm]

745. Misonidazole Glucuronide diffusion extracellular to periplasm (MISO_GLCtex)
   Misonidazole Glucuronide [extracellular space] ⇌ Misonidazole Glucuronide [periplasm]

746. Glucuronate transport in via proton symport Misonidazole Glucuronide, periplasmatic (MISO_GLCt2pp)
   H+ [periplasm] + Misonidazole Glucuronide [periplasm] → H+ [cytosol] + Misonidazole Glucuronide [cytosol]

747. beta-glucuronidase reaction product export Misonidazole, periplasmatic (MISOtepp)
   Misonidazole [cytosol] → Misonidazole [periplasm]

748. Misonidazole diffusion extracellular to periplasm (MISOtex)
   Misonidazole [extracellular space] ⇌ Misonidazole [periplasm]

749. Menaquinone Secretion/ Uptake (Menaquinone 8), periplasmatic (MK8tpp)
   Menaquinone 8 [cytosol] ⇌ Menaquinone 8 [periplasm]

750. Menaquinone 8 diffusion extracellular to periplasm (MQN8tex)
   Menaquinone 8 [extracellular space] ⇌ Menaquinone 8 [periplasm]

751. Mn2+ diffusion extracellular to periplasm (MN2tex)
   Mn2+ [extracellular space] ⇌ Mn2+ [periplasm]

752. manganese transport via ABC system, periplasmatic (MNabcpp)
   ATP [cytosol] + H2O [cytosol] + Mn2+ [periplasm] → ADP [cytosol] + H+ [cytosol] + Mn2+ [cytosol] + phosphate [cytosol]

753. manganese transport in via proton symport, periplasmatic (MNt2pp)
   H+ [periplasm] + Mn2+ [periplasm] → H+ [cytosol] + Mn2+ [cytosol]

754. D-Mannitol diffusion extracellular to periplasm (MNLtex)
   D-Mannitol [extracellular space] ⇌ D-Mannitol [periplasm]

755. mannitol transport via PEP:Pyr PTS, periplasmatic (MNLptspp)
   D-Mannitol [periplasm] + Phosphoenolpyruvate [cytosol] → D-Mannitol 1-phosphate [cytosol] + Pyruvate [cytosol]

756. 3-(n-Morpholino)Propanesulfonic Acid diffusion extracellular to periplasm (MOPStex)
   3-(n-Morpholino)Propanesulfonic Acid [extracellular space] ⇌ 3-(n-Morpholino)Propanesulfonic Acid [periplasm]

757. MOPS transport via ABC system, periplasmatic (MOPSabcpp)
   ATP [cytosol] + H2O [cytosol] + 3-(n-Morpholino)Propanesulfonic Acid [periplasm] → ADP [cytosol] + H+ [cytosol] + 3-(n-Morpholino)Propanesulfonic Acid [cytosol] + phosphate [cytosol]

758. Menaquinone 7 secretion, periplasmatic (MQN7tepp)
   Menaquinone 7 [cytosol] → Menaquinone 7 [periplasm]